Fatty acid metabolism - Limosilactobacillus reuteri subsp. reuteri JCM 1112
KEGG pathway lrf01212
Organism: Limosilactobacillus reuteri subsp. reuteri JCM 1112 (Prokaryotes > Bacteria > Bacilli > Limosilactobacillus)
Genes are placed on KEGG's reference pathway by orthology. The organism may not use every step.
Class: Pathway map

Fatty acid biosynthesis, elongation (module M00083, complete in this genome):
1) Acetyl-[acyl-carrier protein] + Malonyl-[acyl-carrier protein] => Acetoacetyl-[acp]. Acetyl-[acyl-carrier protein] + Malonyl-[acyl-carrier protein] <=> Acetoacetyl-[acp] + CO2 + Acyl-carrier protein (R04355, EC 2.3.1.179). Catalysed by 3-oxoacyl-[acyl-carrier-protein] synthase II: LAR_0923.
2) Acetoacetyl-[acp] => (3R)-3-Hydroxybutanoyl-[acyl-carrier protein]. (3R)-3-Hydroxybutanoyl-[acyl-carrier protein] + NADP+ <=> Acetoacetyl-[acp] + NADPH + H+ (R04533, EC 1.1.1.100). Catalysed by 3-oxoacyl-[acyl-carrier protein] reductase: LAR_0924.
3) (3R)-3-Hydroxybutanoyl-[acyl-carrier protein] => But-2-enoyl-[acyl-carrier protein]. (3R)-3-Hydroxybutanoyl-[acyl-carrier protein] <=> But-2-enoyl-[acyl-carrier protein] + H2O (R04428, EC 4.2.1.59). Catalysed by 3-hydroxyacyl-[acyl-carrier-protein] dehydratase: LAR_0921, LAR_0929.
4) But-2-enoyl-[acyl-carrier protein] => Butyryl-[acp]. Butyryl-[acp] + NAD+ <=> But-2-enoyl-[acyl-carrier protein] + NADH + H+ (R04429, EC 1.3.1.9). Catalysed by enoyl-[acyl-carrier protein] reductase I: LAR_0917. Alternatively: Butyryl-[acp] + NADP+ <=> But-2-enoyl-[acyl-carrier protein] + NADPH + H+ (R04430, EC 1.3.1.10). Catalysed by enoyl-[acyl-carrier protein] reductase I: LAR_0917.
5) Butyryl-[acp] + Malonyl-[acyl-carrier protein] => 3-Oxohexanoyl-[acp]. Butyryl-[acp] + Malonyl-[acyl-carrier protein] <=> 3-Oxohexanoyl-[acp] + CO2 + Acyl-carrier protein (R04952, EC 2.3.1.179). Catalysed by 3-oxoacyl-[acyl-carrier-protein] synthase II: LAR_0923.
6) 3-Oxohexanoyl-[acp] => (3R)-3-Hydroxyhexanoyl-[acyl-carrier protein]. (3R)-3-Hydroxyhexanoyl-[acyl-carrier protein] + NADP+ <=> 3-Oxohexanoyl-[acp] + NADPH + H+ (R04953, EC 1.1.1.100). Catalysed by 3-oxoacyl-[acyl-carrier protein] reductase: LAR_0924.
7) (3R)-3-Hydroxyhexanoyl-[acyl-carrier protein] => trans-Hex-2-enoyl-[acp]. (3R)-3-Hydroxyhexanoyl-[acyl-carrier protein] <=> trans-Hex-2-enoyl-[acp] + H2O (R04954, EC 4.2.1.59). Catalysed by 3-hydroxyacyl-[acyl-carrier-protein] dehydratase: LAR_0921, LAR_0929.
8) trans-Hex-2-enoyl-[acp] => Hexanoyl-[acp]. Hexanoyl-[acp] + NAD+ <=> trans-Hex-2-enoyl-[acp] + NADH + H+ (R04955, EC 1.3.1.9). Catalysed by enoyl-[acyl-carrier protein] reductase I: LAR_0917. Alternatively: Hexanoyl-[acp] + NADP+ <=> trans-Hex-2-enoyl-[acp] + NADPH + H+ (R04956, EC 1.3.1.10). Catalysed by enoyl-[acyl-carrier protein] reductase I: LAR_0917.
9) Hexanoyl-[acp] + Malonyl-[acyl-carrier protein] => 3-Oxooctanoyl-[acp]. Hexanoyl-[acp] + Malonyl-[acyl-carrier protein] <=> 3-Oxooctanoyl-[acp] + CO2 + Acyl-carrier protein (R04957, EC 2.3.1.179). Catalysed by 3-oxoacyl-[acyl-carrier-protein] synthase II: LAR_0923.
10) 3-Oxooctanoyl-[acp] => (3R)-3-Hydroxyoctanoyl-[acyl-carrier protein]. (3R)-3-Hydroxyoctanoyl-[acyl-carrier protein] + NADP+ <=> 3-Oxooctanoyl-[acp] + NADPH + H+ (R04536, EC 1.1.1.100). Catalysed by 3-oxoacyl-[acyl-carrier protein] reductase: LAR_0924.
11) (3R)-3-Hydroxyoctanoyl-[acyl-carrier protein] => trans-Oct-2-enoyl-[acp]. (3R)-3-Hydroxyoctanoyl-[acyl-carrier protein] <=> trans-Oct-2-enoyl-[acp] + H2O (R04537, EC 4.2.1.59). Catalysed by 3-hydroxyacyl-[acyl-carrier-protein] dehydratase: LAR_0921, LAR_0929.
12) trans-Oct-2-enoyl-[acp] => Octanoyl-[acp]. Octanoyl-[acp] + NAD+ <=> trans-Oct-2-enoyl-[acp] + NADH + H+ (R04958, EC 1.3.1.9). Catalysed by enoyl-[acyl-carrier protein] reductase I: LAR_0917. Alternatively: Octanoyl-[acp] + NADP+ <=> trans-Oct-2-enoyl-[acp] + NADPH + H+ (R04959, EC 1.3.1.10). Catalysed by enoyl-[acyl-carrier protein] reductase I: LAR_0917.
13) Octanoyl-[acp] + Malonyl-[acyl-carrier protein] => 3-Oxodecanoyl-[acp]. Octanoyl-[acp] + Malonyl-[acyl-carrier protein] <=> 3-Oxodecanoyl-[acp] + CO2 + Acyl-carrier protein (R04960, EC 2.3.1.179). Catalysed by 3-oxoacyl-[acyl-carrier-protein] synthase II: LAR_0923.
14) 3-Oxodecanoyl-[acp] => (3R)-3-Hydroxydecanoyl-[acyl-carrier protein]. (3R)-3-Hydroxydecanoyl-[acyl-carrier protein] + NADP+ <=> 3-Oxodecanoyl-[acp] + NADPH (R04534, EC 1.1.1.100). Catalysed by 3-oxoacyl-[acyl-carrier protein] reductase: LAR_0924.
15) (3R)-3-Hydroxydecanoyl-[acyl-carrier protein] => trans-Dec-2-enoyl-[acp]. (3R)-3-Hydroxydecanoyl-[acyl-carrier protein] <=> trans-Dec-2-enoyl-[acp] + H2O (R04535, EC 4.2.1.59). Catalysed by 3-hydroxyacyl-[acyl-carrier-protein] dehydratase: LAR_0921, LAR_0929.
16) trans-Dec-2-enoyl-[acp] => Decanoyl-[acp]. Decanoyl-[acp] + NAD+ <=> trans-Dec-2-enoyl-[acp] + NADH + H+ (R04961, EC 1.3.1.9). Catalysed by enoyl-[acyl-carrier protein] reductase I: LAR_0917. Alternatively: Decanoyl-[acp] + NADP+ <=> trans-Dec-2-enoyl-[acp] + NADPH + H+ (R04962, EC 1.3.1.10). Catalysed by enoyl-[acyl-carrier protein] reductase I: LAR_0917.
17) Decanoyl-[acp] + Malonyl-[acyl-carrier protein] => 3-Oxododecanoyl-[acp]. Decanoyl-[acp] + Malonyl-[acyl-carrier protein] <=> 3-Oxododecanoyl-[acp] + CO2 + Acyl-carrier protein (R04963, EC 2.3.1.179). Catalysed by 3-oxoacyl-[acyl-carrier-protein] synthase II: LAR_0923.
18) 3-Oxododecanoyl-[acp] => (3R)-3-Hydroxydodecanoyl-[acyl-carrier protein]. (3R)-3-Hydroxydodecanoyl-[acyl-carrier protein] + NADP+ <=> 3-Oxododecanoyl-[acp] + NADPH + H+ (R04964, EC 1.1.1.100). Catalysed by 3-oxoacyl-[acyl-carrier protein] reductase: LAR_0924.
19) (3R)-3-Hydroxydodecanoyl-[acyl-carrier protein] => trans-Dodec-2-enoyl-[acp]. (3R)-3-Hydroxydodecanoyl-[acyl-carrier protein] <=> trans-Dodec-2-enoyl-[acp] + H2O (R04965, EC 4.2.1.59). Catalysed by 3-hydroxyacyl-[acyl-carrier-protein] dehydratase: LAR_0921, LAR_0929.
20) trans-Dodec-2-enoyl-[acp] => Dodecanoyl-[acyl-carrier protein]. Dodecanoyl-[acyl-carrier protein] + NAD+ <=> trans-Dodec-2-enoyl-[acp] + NADH + H+ (R04724, EC 1.3.1.9). Catalysed by enoyl-[acyl-carrier protein] reductase I: LAR_0917. Alternatively: Dodecanoyl-[acyl-carrier protein] + NADP+ <=> trans-Dodec-2-enoyl-[acp] + NADPH + H+ (R04725, EC 1.3.1.10). Catalysed by enoyl-[acyl-carrier protein] reductase I: LAR_0917.
21) Dodecanoyl-[acyl-carrier protein] + Malonyl-[acyl-carrier protein] => 3-Oxotetradecanoyl-[acp]. Dodecanoyl-[acyl-carrier protein] + Malonyl-[acyl-carrier protein] <=> 3-Oxotetradecanoyl-[acp] + CO2 + Acyl-carrier protein (R04726, EC 2.3.1.179). Catalysed by 3-oxoacyl-[acyl-carrier-protein] synthase II: LAR_0923.
22) 3-Oxotetradecanoyl-[acp] => (3R)-3-Hydroxytetradecanoyl-[acyl-carrier protein]. (3R)-3-Hydroxytetradecanoyl-[acyl-carrier protein] + NADP+ <=> 3-Oxotetradecanoyl-[acp] + NADPH + H+ (R04566, EC 1.1.1.100). Catalysed by 3-oxoacyl-[acyl-carrier protein] reductase: LAR_0924.
23) (3R)-3-Hydroxytetradecanoyl-[acyl-carrier protein] => trans-Tetradec-2-enoyl-[acp]. (3R)-3-Hydroxytetradecanoyl-[acyl-carrier protein] <=> trans-Tetradec-2-enoyl-[acp] + H2O (R04568, EC 4.2.1.59). Catalysed by 3-hydroxyacyl-[acyl-carrier-protein] dehydratase: LAR_0921, LAR_0929.
24) trans-Tetradec-2-enoyl-[acp] => Tetradecanoyl-[acp]. Tetradecanoyl-[acp] + NAD+ <=> trans-Tetradec-2-enoyl-[acp] + NADH + H+ (R04966, EC 1.3.1.9). Catalysed by enoyl-[acyl-carrier protein] reductase I: LAR_0917. Alternatively: Tetradecanoyl-[acp] + NADP+ <=> trans-Tetradec-2-enoyl-[acp] + NADPH + H+ (R04967, EC 1.3.1.10). Catalysed by enoyl-[acyl-carrier protein] reductase I: LAR_0917.
25) Tetradecanoyl-[acp] + Malonyl-[acyl-carrier protein] => 3-Oxohexadecanoyl-[acp]. Tetradecanoyl-[acp] + Malonyl-[acyl-carrier protein] <=> 3-Oxohexadecanoyl-[acp] + CO2 + Acyl-carrier protein (R04968, EC 2.3.1.179). Catalysed by 3-oxoacyl-[acyl-carrier-protein] synthase II: LAR_0923.
26) 3-Oxohexadecanoyl-[acp] => (3R)-3-Hydroxypalmitoyl-[acyl-carrier protein]. (3R)-3-Hydroxypalmitoyl-[acyl-carrier protein] + NADP+ <=> 3-Oxohexadecanoyl-[acp] + NADPH + H+ (R04543, EC 1.1.1.100). Catalysed by 3-oxoacyl-[acyl-carrier protein] reductase: LAR_0924.
27) (3R)-3-Hydroxypalmitoyl-[acyl-carrier protein] => trans-Hexadec-2-enoyl-[acp]. (3R)-3-Hydroxypalmitoyl-[acyl-carrier protein] <=> trans-Hexadec-2-enoyl-[acp] + H2O (R04544, EC 4.2.1.59). Catalysed by 3-hydroxyacyl-[acyl-carrier-protein] dehydratase: LAR_0921, LAR_0929.
28) trans-Hexadec-2-enoyl-[acp] => Hexadecanoyl-[acp]. Hexadecanoyl-[acp] + NAD+ <=> trans-Hexadec-2-enoyl-[acp] + NADH + H+ (R04969, EC 1.3.1.9). Catalysed by enoyl-[acyl-carrier protein] reductase I: LAR_0917. Alternatively: Hexadecanoyl-[acp] + NADP+ <=> trans-Hexadec-2-enoyl-[acp] + NADPH + H+ (R04970, EC 1.3.1.10). Catalysed by enoyl-[acyl-carrier protein] reductase I: LAR_0917.

Fatty acid biosynthesis, initiation (module M00082, complete in this genome):
1) Acetyl-CoA => Malonyl-CoA. ATP + Acetyl-CoA + HCO3- <=> ADP + Orthophosphate + Malonyl-CoA (R00742, EC 6.4.1.2). Catalysed by acetyl-CoA carboxylase, biotin carboxylase subunit: LAR_0920; acetyl-CoA carboxylase carboxyl transferase subunit alpha: LAR_0918; acetyl-CoA carboxylase carboxyl transferase subunit beta: LAR_0919; acetyl-CoA carboxylase biotin carboxyl carrier protein: LAR_0922.
2) Malonyl-CoA => Malonyl-[acyl-carrier protein]. Malonyl-CoA + Acyl-carrier protein <=> CoA + Malonyl-[acyl-carrier protein] (R01626, EC 2.3.1.39). Catalysed by [acyl-carrier-protein] S-malonyltransferase: LAR_0925.
3) From the substrate of step 1: Acetyl-CoA => Acetyl-[acyl-carrier protein]. Reaction R01624. No gene is listed for this step.
4) Acetyl-[acyl-carrier protein] + Malonyl-[acyl-carrier protein] => Acetoacetyl-[acp]. Reaction R04355 (LAR_0923), as in step 1 of module M00083.
- Alternative to steps 3-4: Acetyl-CoA + Malonyl-[acyl-carrier protein] => Acetoacetyl-[acp]. Acetyl-CoA + Malonyl-[acyl-carrier protein] <=> Acetoacetyl-[acp] + CoA + CO2 (R10707, EC 2.3.1.180). Catalysed by 3-oxoacyl-[acyl-carrier-protein] synthase III: LAR_0927.

Further reactions:
- 3-Oxohexanoyl-CoA <=> Butanoyl-CoA + Acetyl-CoA. Acetyl-CoA + Butanoyl-CoA <=> CoA + 3-Oxohexanoyl-CoA (R01177, EC 2.3.1.9). Catalysed by acetyl-CoA C-acetyltransferase: LAR_0050.
- Acetoacetyl-CoA <=> Acetyl-CoA. 2 Acetyl-CoA <=> CoA + Acetoacetyl-CoA (R00238, EC 2.3.1.9). Catalysed by acetyl-CoA C-acetyltransferase: LAR_0050.
- Hexadecanoyl-[acp] => 3-Oxostearoyl-[acp]. Hexadecanoyl-[acp] + Malonyl-[acyl-carrier protein] <=> 3-Oxostearoyl-[acp] + Acyl-carrier protein + CO2 (R07762, EC 2.3.1.179). Catalysed by 3-oxoacyl-[acyl-carrier-protein] synthase II: LAR_0923.
- 3-Oxostearoyl-[acp] => (3R)-3-Hydroxyoctadecanoyl-[acyl-carrier protein]. 3-Oxostearoyl-[acp] + NADPH + H+ <=> (3R)-3-Hydroxyoctadecanoyl-[acyl-carrier protein] + NADP+ (R07763, EC 1.1.1.100). Catalysed by 3-oxoacyl-[acyl-carrier protein] reductase: LAR_0924.
- (3R)-3-Hydroxyoctadecanoyl-[acyl-carrier protein] => (2E)-Octadecenoyl-[acp]. (3R)-3-Hydroxyoctadecanoyl-[acyl-carrier protein] <=> (2E)-Octadecenoyl-[acp] + H2O (R07764, EC 2.3.1.-, 4.2.1.-). Catalysed by 3-hydroxyacyl-[acyl-carrier-protein] dehydratase: LAR_0921, LAR_0929.
- (2E)-Octadecenoyl-[acp] => Octadecanoyl-[acyl-carrier protein]. (2E)-Octadecenoyl-[acp] + NADH + H+ <=> Octadecanoyl-[acyl-carrier protein] + NAD+ (R07765, EC 1.3.1.9). Catalysed by enoyl-[acyl-carrier protein] reductase I: LAR_0917.

Modules complete in this genome:
- Fatty acid biosynthesis, initiation (M00082)
- Fatty acid biosynthesis, elongation (M00083)
